Organism: Bos taurus
Category: Metabolic

Summary:
A triglyceride (TG, triacylglycerol, TAG, or triacylglyceride) is an ester derived from glycerol and three fatty acids. Triglycerides are the main constituents of body fat in humans and other animals, as well as vegetable fat. They are also present in the blood to enable the bidirectional transference of adipose fat and blood glucose from the liver, and are a major component of human skin oils (Wikipedia). De novo biosynthesis of triglycerides is also known as the phosphatidic acid pathway, and it is mainly associated with the liver and adipose tissue. All membrane-localized enzymes are coloured dark green in the image. First, dihydroxyacetone phosphate (or glycerone phosphate) from glycolysis is used by the cytosolic enzyme glycerol-3-phosphate dehydrogenase [NAD(+)] to synthesize sn-glycerol 3-phosphate. Second, the mitochondrial outer membrane enzyme glycerol-3-phosphate acyltransferase esterifies an acyl-group to the sn-1 position of sn-glycerol 3-phosphate to form 1-acyl-sn-glycerol 3-phosphate (lysophosphatidic acid or LPA). The next three steps are localized to the endoplasmic reticulum membrane. The enzyme 1-acyl-sn-glycerol-3-phosphate acyltransferase converts LPA into phosphatidic acid (1,2-diacyl-sn-glycerol 3-phosphate) by esterifying an acyl-group to the sn-2 position of the glycerol backbone. Next, magnesium-dependent phosphatidate phosphatase catalyzes the conversion of phosphatidic acid into diacylglycerol. Last, the enzyme diacylglycerol O-acyltransferase synthesizes triacylglycerol from diacylglycerol and a fatty acyl-CoA.

Proteins:
Glycerol-3-phosphate dehydrogenase [NAD(+)], cytoplasmic (GPD1, Q5EA88); Dihydroxyacetone phosphate acyltransferase (GNPAT, A4IF87); Lipin 1 (LPIN1, E1BPE8); Diacylglycerol O-acyltransferase 1 (DGAT1, Q8MK44); 1-acyl-sn-glycerol-3-phosphate acyltransferase alpha (AGPAT1, Q95JH2)

Metabolites:
Arachidonyl-CoA; Clupanodonoyl-CoA; Coenzyme A; DG(18:0/20:4(5Z,8Z,11Z,14Z)/0:0); Dihydroxyacetone phosphate; Glycerol 3-phosphate; Hydrogen Ion; LPA(18:0/0:0); NAD; NADH; PA(18:0/20:4(5Z,8Z,11Z,14Z)); Phosphate; Stearoyl-CoA; TG(18:0/20:4(5Z,8Z,11Z,14Z)/22:5(7Z,10Z,13Z,16Z,19Z)); Water

Reactions:
1. NADH + Dihydroxyacetone phosphate + Hydrogen Ion => NAD + Glycerol 3-phosphate; enzyme: Glycerol-3-phosphate dehydrogenase [NAD(+)], cytoplasmic (GPD1)
2. Stearoyl-CoA + Glycerol 3-phosphate => Coenzyme A + LPA(18:0/0:0); enzyme: Dihydroxyacetone phosphate acyltransferase (GNPAT)
3. Transport: LPA(18:0/0:0) [Mitochondrial Outer Membrane] => LPA(18:0/0:0) [Endoplasmic Reticulum Membrane]
4. LPA(18:0/0:0) + Arachidonyl-CoA => Coenzyme A + PA(18:0/20:4(5Z,8Z,11Z,14Z)); enzyme: 1-acyl-sn-glycerol-3-phosphate acyltransferase alpha (AGPAT1)
5. Water + PA(18:0/20:4(5Z,8Z,11Z,14Z)) => DG(18:0/20:4(5Z,8Z,11Z,14Z)/0:0) + Phosphate; enzyme: Lipin 1 (LPIN1)
6. Clupanodonoyl-CoA + DG(18:0/20:4(5Z,8Z,11Z,14Z)/0:0) => Coenzyme A + TG(18:0/20:4(5Z,8Z,11Z,14Z)/22:5(7Z,10Z,13Z,16Z,19Z)); enzyme: Diacylglycerol O-acyltransferase 1 (DGAT1)

Linked pathways:
Glycolysis via Dihydroxyacetone phosphate

Pathway: De Novo Triacylglycerol Biosynthesis TG(18:0/20:4(5Z,8Z,11Z,14Z)/22:5(7Z,10Z,13Z,16Z,19Z)) (SMP0074779, PW075795)